One subsystem of akk_GCF_018847155.1 (Zhangjyfree/fast-mic-manuscript), a genome-scale metabolic model of an organism or community that the file does not name: 24 reactions and 5 genes.

- L-Serine → Pyruvate + NH3 in the cytosol. L-serine ammonia-lyase (EC 4.3.1.19), no gene assigned.
- H+ + 2 Pyruvate → CO2 + ALCTT in the cytosol. pyruvate:pyruvate acetaldehydetransferase (decarboxylating) (EC 2.2.1.6), encoded by NZ_CP072024_1_1835.
- ALCTT + TPP ⇌ Pyruvate + 2-Hydroxyethyl-ThPP in the cytosol. 2-Acetolactate pyruvate-lyase (carboxylating) (EC 2.2.1.6), encoded by NZ_CP072024_1_1835.
- H+ + Pyruvate + TPP → CO2 + 2-Hydroxyethyl-ThPP in the cytosol. pyruvate:thiamin diphosphate acetaldehydetransferase (decarboxylating) (EC 2.2.1.6), encoded by NZ_CP072024_1_1835 and NZ_CP072024_1_845.
- 2-Hydroxyethyl-ThPP + 2-Oxobutyrate ⇌ TPP + 2-Aceto-2-hydroxybutanoate in the cytosol. (S)-2-Aceto-2-hydroxybutanoate pyruvate-lyase (carboxylating) (EC 2.2.1.6), encoded by NZ_CP072024_1_1835.
- TPP + (2S)-2-hydroxy-2-methyl-3-oxobutanoate ⇌ Pyruvate + 2-Hydroxyethyl-ThPP in the cytosol. (S)-2-Acetolactate pyruvate-lyase (carboxylating) (EC 2.2.1.6), encoded by NZ_CP072024_1_1835.
- H+ + Pyruvate + 2-Oxobutyrate → CO2 + 2-Aceto-2-hydroxybutanoate in the cytosol. pyruvate:2-oxobutanoate acetaldehydetransferase (decarboxylating) (EC 2.2.1.6), encoded by NZ_CP072024_1_1835.
- 2-Aceto-2-hydroxybutanoate ⇌ (R)-3-Hydroxy-3-methyl-2-oxopentanoate in the cytosol. (S)-2-Aceto-2-hydroxybutanoate:NADP+ oxidoreductase (isomerizing) (EC 1.1.1.86), encoded by NZ_CP072024_1_540.
- NADP + 2,3-Dihydroxy-3-methylvalerate ⇌ H+ + NADPH + (R)-3-Hydroxy-3-methyl-2-oxopentanoate in the cytosol. (R)-2,3-Dihydroxy-3-methylpentanoate:NADP+ oxidoreductase (isomerizing) (EC 1.1.1.86), encoded by NZ_CP072024_1_540.
- H+ + NADPH + 2-Aceto-2-hydroxybutanoate ⇌ NADP + 2,3-Dihydroxy-3-methylvalerate in the cytosol. ketol-acid reductoisomerase (2-Acetolactate) (EC 1.1.1.86), encoded by NZ_CP072024_1_540.
- 2,3-Dihydroxy-3-methylvalerate → H2O + 3MOP in the cytosol. (R)-2,3-Dihydroxy-3-methylpentanoate hydro-lyase (EC 4.2.1.9), encoded by NZ_CP072024_1_615.
- 2-Oxoglutarate + L-Isoleucine ⇌ L-Glutamate + 3MOP in the cytosol. L-Isoleucine:2-oxoglutarate aminotransferase (EC 2.6.1.42), no gene assigned.
- 2-Oxoglutarate + L-Leucine ⇌ L-Glutamate + 4MOP in the cytosol. L-Leucine:2-oxoglutarate aminotransferase (EC 2.6.1.42), no gene assigned.
- 2-Oxoglutarate + L-Valine ⇌ L-Glutamate + 3-Methyl-2-oxobutanoate in the cytosol. L-Valine:2-oxoglutarate aminotransferase (EC 2.6.1.42), no gene assigned.
- 2,3-Dihydroxy-3-methylvalerate → H2O + (R)-2-Oxo-3-methylpentanoate in the cytosol. dihydroxy-acid dehydratase (2,3-dihydroxy-3-methylpentanoate) (EC 4.2.1.9), encoded by NZ_CP072024_1_615.
- H+ + 2 Pyruvate → CO2 + (2S)-2-hydroxy-2-methyl-3-oxobutanoate in the cytosol. pyruvate:pyruvate acetaldehydetransferase (decarboxylating) (EC 2.2.1.6), encoded by NZ_CP072024_1_1835.
- NADP + (2R)-2,3-dihydroxy-3-methylbutanoate ⇌ H+ + NADPH + (2S)-2-hydroxy-2-methyl-3-oxobutanoate in the cytosol. (R)-2,3-Dihydroxy-3-methylbutanoate:NADP+ oxidoreductase (isomerizing) (EC 1.1.1.86), encoded by NZ_CP072024_1_540.
- (2S)-2-hydroxy-2-methyl-3-oxobutanoate ⇌ 2-Oxo-3-hydroxyisovalerate in the cytosol. (S)-2-Acetolactate methylmutase (EC 1.1.1.86), encoded by NZ_CP072024_1_540.
- NADP + 2,3-Dihydroxy-isovalerate ⇌ H+ + NADPH + 2-Oxo-3-hydroxyisovalerate in the cytosol. (R)-2,3-Dihydroxy-3-methylbutanoate:NADP+ oxidoreductase (isomerizing) (EC 1.1.1.86), encoded by NZ_CP072024_1_540.
- H+ + ALCTT + NADPH → NADP + 2,3-Dihydroxy-isovalerate in the cytosol. 2,3-Dihydroxy-3-methylbutanoate:NADP+ oxidoreductase (isomerizing) (EC 1.1.1.86), encoded by NZ_CP072024_1_540.
- 2,3-Dihydroxy-isovalerate → H2O + 3-Methyl-2-oxobutanoate in the cytosol. 2,3-Dihydroxy-3-methylbutanoate hydro-lyase (EC 4.2.1.9), encoded by NZ_CP072024_1_615.
- L-Threonine → NH3 + 2-Oxobutyrate in the cytosol. L-threonine ammonia-lyase (2-oxobutanoate-forming) (EC 4.3.1.19), encoded by NZ_CP072024_1_1199.
- (2R)-2,3-dihydroxy-3-methylbutanoate → H2O + 3-Methyl-2-oxobutanoate in the cytosol. (R)-2,3-Dihydroxy-3-methylbutanoate hydro-lyase (EC 4.2.1.9), encoded by NZ_CP072024_1_615.
- H2O + 2-iminiopropanoate → Pyruvate + NH3 in the cytosol. 2-iminopropanoate deaminase (EC 3.5.99.10), no gene assigned.

Genes: NZ_CP072024_1_1835, NZ_CP072024_1_845, NZ_CP072024_1_1199, NZ_CP072024_1_615, NZ_CP072024_1_540

Subsystem: L-isoleucine biosynthesis I (from threonine)